One subsystem of Eggerthella lenta A2 (maitevs/proyecto_redes), a genome-scale metabolic model of Eggerthella lenta: 15 reactions and 8 genes.
The model file names no subsystems; reactions are grouped by the subsystem or pathway that their identifiers have in BiGG, VMH, KEGG or MetaCyc, so a group may be only a fragment of its pathway.

reaction | equation | compartment | EC | gene rule | PMID
Hydrolysis of L-alanyl-L-aspartate | L-alanyl-L-aspartate + Water <-> L-alanine + L-aspartate | cytosol | - | Eggerthella_lenta_A2_CDS_2533 or Eggerthella_lenta_A2_CDS_2533_CDS or Eggerthella_lenta_A2_CDS_2196_CDS or Eggerthella_lenta_A2_CDS_2196 or Eggerthella_lenta_A2_CDS_2850 or Eggerthella_lenta_A2_CDS_2731 or Eggerthella_lenta_A2_CDS_2850_CDS or Eggerthella_lenta_A2_CDS_2731_CDS | -
Hydrolysis of L-alanyl-L-glutamine | L-alanyl-L-glutamine + Water <-> L-alanine + L-glutamine | cytosol | - | Eggerthella_lenta_A2_CDS_2196 or Eggerthella_lenta_A2_CDS_2533_CDS or Eggerthella_lenta_A2_CDS_2196_CDS or Eggerthella_lenta_A2_CDS_2533 or Eggerthella_lenta_A2_CDS_2731 or Eggerthella_lenta_A2_CDS_2850 or Eggerthella_lenta_A2_CDS_2850_CDS or Eggerthella_lenta_A2_CDS_2731_CDS | -
Hydrolysis of L-alanyl-L-glutamate | L-alanyl-L-glutamate + Water <-> L-alanine + L-glutamate | cytosol | - | Eggerthella_lenta_A2_CDS_2196 or Eggerthella_lenta_A2_CDS_2196_CDS or Eggerthella_lenta_A2_CDS_2533_CDS or Eggerthella_lenta_A2_CDS_2533 or Eggerthella_lenta_A2_CDS_2850 or Eggerthella_lenta_A2_CDS_2731 or Eggerthella_lenta_A2_CDS_2850_CDS or Eggerthella_lenta_A2_CDS_2731_CDS | -
Hydrolysis of L-alanylglycine | L-alanylglycine + Water <-> L-alanine + Glycine | cytosol | - | Eggerthella_lenta_A2_CDS_2196 or Eggerthella_lenta_A2_CDS_2533_CDS or Eggerthella_lenta_A2_CDS_2533 or Eggerthella_lenta_A2_CDS_2196_CDS or Eggerthella_lenta_A2_CDS_2731 or Eggerthella_lenta_A2_CDS_2850 or Eggerthella_lenta_A2_CDS_2731_CDS or Eggerthella_lenta_A2_CDS_2850_CDS | -
Hydrolysis of L-alanyl-L-histidine | L-alanyl-L-histidine + Water <-> L-alanine + L-histidine | cytosol | - | Eggerthella_lenta_A2_CDS_2196 or Eggerthella_lenta_A2_CDS_2533_CDS or Eggerthella_lenta_A2_CDS_2533 or Eggerthella_lenta_A2_CDS_2196_CDS or Eggerthella_lenta_A2_CDS_2850_CDS or Eggerthella_lenta_A2_CDS_2731_CDS or Eggerthella_lenta_A2_CDS_2731 or Eggerthella_lenta_A2_CDS_2850 | -
Hydrolysis of L-alanyl-L-leucine | L-alanyl-L-leucine + Water <-> L-alanine + L-leucine | cytosol | - | Eggerthella_lenta_A2_CDS_2533_CDS or Eggerthella_lenta_A2_CDS_2196_CDS or Eggerthella_lenta_A2_CDS_2533 or Eggerthella_lenta_A2_CDS_2196 or Eggerthella_lenta_A2_CDS_2731_CDS or Eggerthella_lenta_A2_CDS_2850_CDS or Eggerthella_lenta_A2_CDS_2850 or Eggerthella_lenta_A2_CDS_2731 | -
Hydrolysis of L-alanyl-L-threonine | L-alanyl-L-threonine + Water <-> L-alanine + L-threonine | cytosol | - | Eggerthella_lenta_A2_CDS_2196 or Eggerthella_lenta_A2_CDS_2533_CDS or Eggerthella_lenta_A2_CDS_2533 or Eggerthella_lenta_A2_CDS_2196_CDS or Eggerthella_lenta_A2_CDS_2850 or Eggerthella_lenta_A2_CDS_2731 or Eggerthella_lenta_A2_CDS_2731_CDS or Eggerthella_lenta_A2_CDS_2850_CDS | -
Hydrolysis of L-methionyl-L-alanine | Water + L-methionyl-L-alanine <-> L-alanine + L-methionine | cytosol | - | Eggerthella_lenta_A2_CDS_2196 or Eggerthella_lenta_A2_CDS_2533_CDS or Eggerthella_lenta_A2_CDS_2196_CDS or Eggerthella_lenta_A2_CDS_2533 or Eggerthella_lenta_A2_CDS_2850_CDS or Eggerthella_lenta_A2_CDS_2731_CDS or Eggerthella_lenta_A2_CDS_2731 or Eggerthella_lenta_A2_CDS_2850 | -
Hydrolysis of Glycyl-L-methionine | Glycyl-L-methionine + Water <-> Glycine + L-methionine | cytosol | - | Eggerthella_lenta_A2_CDS_2533_CDS or Eggerthella_lenta_A2_CDS_2533 or Eggerthella_lenta_A2_CDS_2196_CDS or Eggerthella_lenta_A2_CDS_2196 or Eggerthella_lenta_A2_CDS_2850_CDS or Eggerthella_lenta_A2_CDS_2731_CDS or Eggerthella_lenta_A2_CDS_2850 or Eggerthella_lenta_A2_CDS_2731 | -
Hydrolysis of Glycyl-L-asparagine | Glycyl-L-asparagine + Water <-> L-asparagine + Glycine | cytosol | - | Eggerthella_lenta_A2_CDS_2533_CDS or Eggerthella_lenta_A2_CDS_2533 or Eggerthella_lenta_A2_CDS_2196_CDS or Eggerthella_lenta_A2_CDS_2196 or Eggerthella_lenta_A2_CDS_2731_CDS or Eggerthella_lenta_A2_CDS_2850_CDS or Eggerthella_lenta_A2_CDS_2731 or Eggerthella_lenta_A2_CDS_2850 | -
Hydrolysis of Glycyl-L-aspartate | Glycyl-L-aspartate + Water <-> L-aspartate + Glycine | cytosol | - | Eggerthella_lenta_A2_CDS_2533_CDS or Eggerthella_lenta_A2_CDS_2196_CDS or Eggerthella_lenta_A2_CDS_2533 or Eggerthella_lenta_A2_CDS_2196 or Eggerthella_lenta_A2_CDS_2731_CDS or Eggerthella_lenta_A2_CDS_2850_CDS or Eggerthella_lenta_A2_CDS_2731 or Eggerthella_lenta_A2_CDS_2850 | -
Hydrolysis of Glycyl-L-glutamine | Glycyl-L-glutamine + Water <-> L-glutamine + Glycine | cytosol | - | Eggerthella_lenta_A2_CDS_2533 or Eggerthella_lenta_A2_CDS_2533_CDS or Eggerthella_lenta_A2_CDS_2196_CDS or Eggerthella_lenta_A2_CDS_2196 or Eggerthella_lenta_A2_CDS_2850 or Eggerthella_lenta_A2_CDS_2731 or Eggerthella_lenta_A2_CDS_2850_CDS or Eggerthella_lenta_A2_CDS_2731_CDS | -
Hydrolysis of Glycyl-L-glutamate | Glycyl-L-glutamate + Water <-> L-glutamate + Glycine | cytosol | - | Eggerthella_lenta_A2_CDS_2533 or Eggerthella_lenta_A2_CDS_2533_CDS or Eggerthella_lenta_A2_CDS_2196_CDS or Eggerthella_lenta_A2_CDS_2196 or Eggerthella_lenta_A2_CDS_2850_CDS or Eggerthella_lenta_A2_CDS_2731_CDS or Eggerthella_lenta_A2_CDS_2731 or Eggerthella_lenta_A2_CDS_2850 | -
Hydrolysis of Glycyl-L-tyrosine | Glycyl-L-tyrosine + Water <-> Glycine + L-tyrosine | cytosol | - | Eggerthella_lenta_A2_CDS_2533 or Eggerthella_lenta_A2_CDS_2533_CDS or Eggerthella_lenta_A2_CDS_2196_CDS or Eggerthella_lenta_A2_CDS_2196 or Eggerthella_lenta_A2_CDS_2850 or Eggerthella_lenta_A2_CDS_2731 or Eggerthella_lenta_A2_CDS_2850_CDS or Eggerthella_lenta_A2_CDS_2731_CDS | -
Gly-Cys aminopeptidase | Gly-Cys + Water -> L-cysteine + Glycine | cytosol | - | Eggerthella_lenta_A2_CDS_2196 or Eggerthella_lenta_A2_CDS_2533_CDS or Eggerthella_lenta_A2_CDS_2196_CDS or Eggerthella_lenta_A2_CDS_2533 or Eggerthella_lenta_A2_CDS_2731_CDS or Eggerthella_lenta_A2_CDS_2850_CDS or Eggerthella_lenta_A2_CDS_2850 or Eggerthella_lenta_A2_CDS_2731 | -

Subsystem: Peptide metabolism